GCF_000154205.1_ASM15420v1_genomic (zimmmermann-kogadeeva-group/GEMsembler): fatty acid salvage
Organism: an organism or community that the file does not name
33 reactions and 1 gene.

1. Butanoate:CoA ligase (AMP-forming), EC 6.2.1.3
   ATP + CoA + Butyrate -> H+ + AMP + PPi + Butyryl-CoA  (cytosol)
   Genes: NZ_DS362248.1_96047_94275
   KEGG R01176; MetaNetX MNXR106852

2. Palmitate:CoA ligase (AMP-forming), EC 6.2.1.3
   ATP + CoA + Palmitate -> H+ + AMP + PPi + Palmitoyl-CoA  (cytosol)
   Genes: NZ_DS362248.1_96047_94275
   KEGG R01280; MetaNetX MNXR99153

3. FACOAL140(ISO), EC 6.2.1.3
   ATP + CoA + fa1 -> AMP + PPi + fa1coa  (cytosol)
   Genes: NZ_DS362248.1_96047_94275

4. FACOAL150(anteiso), EC 6.2.1.3
   ATP + CoA + fa4 -> AMP + PPi + fa4coa  (cytosol)
   Genes: NZ_DS362248.1_96047_94275

5. FACOAL150(ISO), EC 6.2.1.3
   ATP + CoA + fa3 -> AMP + PPi + fa3coa  (cytosol)
   Genes: NZ_DS362248.1_96047_94275

6. FACOAL160(ISO), EC 6.2.1.3
   ATP + CoA + fa6 -> AMP + PPi + fa6coa  (cytosol)
   Genes: NZ_DS362248.1_96047_94275

7. FACOAL170(anteiso), EC 6.2.1.3
   ATP + CoA + fa12 -> AMP + PPi + fa12coa  (cytosol)
   Genes: NZ_DS362248.1_96047_94275

8. FACOAL170(ISO), EC 6.2.1.3
   ATP + CoA + fa11 -> AMP + PPi + fa11coa  (cytosol)
   Genes: NZ_DS362248.1_96047_94275

9. acyl-coenzyme A ligase, EC 6.2.1.3
   ATP + CoA + Myristic acid -> H+ + AMP + PPi + Myristoyl-CoA  (cytosol)
   Genes: NZ_DS362248.1_96047_94275

10. fatty-acid-CoA ligase (decanoate transport via vectoral Co-A coupling), EC 6.2.1.3
   ATP [cytosol] + CoA [cytosol] + H+ [extracellular space] + Decanoate [extracellular space] -> 2 H+ [cytosol] + AMP [cytosol] + PPi [cytosol] + Decanoyl-CoA [cytosol]
   Genes: NZ_DS362248.1_96047_94275

11. fatty-acid-CoA ligase (dodecanoate transport via vectoral Co-A coupling), EC 6.2.1.3
   ATP [cytosol] + CoA [cytosol] + H+ [extracellular space] + ddca [extracellular space] -> 2 H+ [cytosol] + AMP [cytosol] + PPi [cytosol] + Lauroyl-CoA [cytosol]
   Genes: NZ_DS362248.1_96047_94275

12. fatty-acid-CoA ligase (tetradecanoate transport via vectoral Co-A coupling), EC 6.2.1.3
   ATP [cytosol] + CoA [cytosol] + H+ [extracellular space] + Myristic acid [extracellular space] -> 2 H+ [cytosol] + AMP [cytosol] + PPi [cytosol] + Myristoyl-CoA [cytosol]
   Genes: NZ_DS362248.1_96047_94275

13. fatty-acid-CoA ligase (tetradecenoate transport via vectoral Co-A coupling), EC 6.2.1.3
   ATP [cytosol] + CoA [cytosol] + H+ [extracellular space] + tetradecenoate [extracellular space] -> H+ [cytosol] + AMP [cytosol] + PPi [cytosol] + Tetradecenoyl-CoA [cytosol]
   Genes: NZ_DS362248.1_96047_94275

14. fatty-acid-CoA ligase (hexadecanoate transport via vectoral Co-A coupling), EC 6.2.1.3
   ATP [cytosol] + CoA [cytosol] + H+ [extracellular space] + Palmitate [extracellular space] -> 2 H+ [cytosol] + AMP [cytosol] + PPi [cytosol] + Palmitoyl-CoA [cytosol]
   Genes: NZ_DS362248.1_96047_94275

15. fatty-acid-CoA ligase (hexadecenoate transport via vectoral Co-A coupling), EC 6.2.1.3
   ATP [cytosol] + CoA [cytosol] + H+ [extracellular space] + hexadecenoate [extracellular space] -> H+ [cytosol] + AMP [cytosol] + PPi [cytosol] + Hexadecenoyl-CoA [cytosol]
   Genes: NZ_DS362248.1_96047_94275

16. fatty-acid-CoA ligase (octadecanoate transport via vectoral Co-A coupling), EC 6.2.1.3
   ATP [cytosol] + CoA [cytosol] + H+ [extracellular space] + ocdca [extracellular space] -> 2 H+ [cytosol] + AMP [cytosol] + PPi [cytosol] + strcoa [cytosol]
   Genes: NZ_DS362248.1_96047_94275

17. fatty-acid-CoA ligase (octadecenoate transport via vectoral Co-A coupling), EC 6.2.1.3
   ATP [cytosol] + CoA [cytosol] + H+ [extracellular space] + octadecenoate [extracellular space] -> H+ [cytosol] + AMP [cytosol] + PPi [cytosol] + Octadecenoyl-CoA [cytosol]
   Genes: NZ_DS362248.1_96047_94275

18. fatty-acid-CoA ligase (hexanoate transport via vectoral Co-A coupling), EC 6.2.1.3
   ATP [cytosol] + CoA [cytosol] + H+ [extracellular space] + Hexanoate [extracellular space] -> 2 H+ [cytosol] + AMP [cytosol] + PPi [cytosol] + Hexanoyl-CoA [cytosol]
   Genes: NZ_DS362248.1_96047_94275

19. fatty-acid-CoA ligase (octanoate transport via vectoral Co-A coupling), EC 6.2.1.3
   ATP [cytosol] + CoA [cytosol] + H+ [extracellular space] + octanoate [extracellular space] -> 2 H+ [cytosol] + AMP [cytosol] + PPi [cytosol] + Octanoyl-CoA [cytosol]
   Genes: NZ_DS362248.1_96047_94275

20. octanoyl-CoA ligase, EC 6.2.1.3
   ATP + CoA + octanoate -> H+ + AMP + PPi + Octanoyl-CoA  (cytosol)
   Genes: NZ_DS362248.1_96047_94275
   MetaNetX MNXR99205

21. fatty-acid--CoA ligase (octadecynoate), EC 6.2.1.3
   ATP + CoA + octadecynoate -> AMP + PPi + Octadecynoyl-CoA  (cytosol)
   Genes: NZ_DS362248.1_96047_94275

22. acyl-coenzyme A ligase, EC 6.2.1.3
   ATP + CoA + ocdca -> H+ + AMP + PPi + strcoa  (cytosol)
   Genes: NZ_DS362248.1_96047_94275
   MetaNetX MNXR99164

23. acyl-coenzyme A ligase, EC 6.2.1.3
   ATP + CoA + ddca -> H+ + AMP + PPi + Lauroyl-CoA  (cytosol)
   Genes: NZ_DS362248.1_96047_94275
   MetaNetX MNXR120051

24. fatty-acid--CoA ligase (decanoate), peroxisomal, EC 6.2.1.3
   ATP + CoA + Decanoate -> H+ + AMP + PPi + Decanoyl-CoA  (cytosol)
   Genes: NZ_DS362248.1_96047_94275
   MetaNetX MNXR118203

25. fatty-acid--CoA ligase (Iso-C16:1), EC 6.2.1.3
   ATP + CoA + Fatty acid (Iso-C16:1) <-> H+ + AMP + PPi + Iso-C16:1 CoA  (cytosol)
   Genes: NZ_DS362248.1_96047_94275

26. fatty-acid--CoA ligase (anteiso-C17:1), EC 6.2.1.3
   ATP + CoA + Fatty acid (Anteiso-C17:1) <-> H+ + AMP + PPi + Anteiso-C17:1 CoA  (cytosol)
   Genes: NZ_DS362248.1_96047_94275

27. fatty-acid--CoA ligase (Iso-C17:1), EC 6.2.1.3
   ATP + CoA + Fatty acid (Iso-C17:1) <-> H+ + AMP + PPi + Iso-C17:1 CoA  (cytosol)
   Genes: NZ_DS362248.1_96047_94275

28. fatty-acid--CoA ligase (Iso-C14:0), EC 6.2.1.3
   ATP + CoA + fa1 -> AMP + PPi + Iso-C14:0 CoA  (cytosol)
   Genes: NZ_DS362248.1_96047_94275

29. fatty-acid--CoA ligase (anteiso-C15:0), EC 6.2.1.3
   ATP + CoA + fa4 -> AMP + PPi + Anteiso-C15:0 CoA  (cytosol)
   Genes: NZ_DS362248.1_96047_94275

30. fatty-acid--CoA ligase (Iso-C15:0), EC 6.2.1.3
   ATP + CoA + fa3 -> AMP + PPi + Iso-C15:0 CoA  (cytosol)
   Genes: NZ_DS362248.1_96047_94275

31. fatty-acid--CoA ligase (Iso-C16:0), EC 6.2.1.3
   ATP + CoA + fa6 -> AMP + PPi + Iso-C16:0 CoA  (cytosol)
   Genes: NZ_DS362248.1_96047_94275

32. fatty-acid--CoA ligase (Iso-C17:0), EC 6.2.1.3
   ATP + CoA + fa11 -> AMP + PPi + Iso-C17:0 CoA  (cytosol)
   Genes: NZ_DS362248.1_96047_94275

33. acyl coa transferase (c18:1(c9)), EC 6.2.1.3
   ATP + CoA + Oleate -> H+ + AMP + PPi + cis-octadec-9-enoyl-coa  (cytosol)
   Genes: NZ_DS362248.1_96047_94275
   MetaNetX MNXR122919